Probable phospholipid-transporting ATPase VD (gene ATP10D, UniProt Q9P241, HMDBP01239, locus 4p12); also called ATPase class V type 10D (part 2 of 22)

Organism: Homo sapiens

Associated metabolites
PC(20:1(11Z)/P-18:1(9Z)); PC(20:2(11Z,14Z)/14:0); PC(20:2(11Z,14Z)/14:1(9Z)); PC(20:2(11Z,14Z)/15:0); PC(20:2(11Z,14Z)/16:0); PC(20:2(11Z,14Z)/16:1(9Z)); PC(20:2(11Z,14Z)/18:0); PC(20:2(11Z,14Z)/18:1(11Z)); PC(20:2(11Z,14Z)/18:1(9Z)); PC(20:2(11Z,14Z)/18:2(9Z,12Z)); PC(20:2(11Z,14Z)/18:3(6Z,9Z,12Z)); PC(20:2(11Z,14Z)/18:3(9Z,12Z,15Z)); PC(20:2(11Z,14Z)/18:4(6Z,9Z,12Z,15Z)); PC(20:2(11Z,14Z)/20:0); PC(20:2(11Z,14Z)/20:1(11Z)); PC(20:2(11Z,14Z)/20:2(11Z,14Z)); PC(20:2(11Z,14Z)/20:3(5Z,8Z,11Z)); PC(20:2(11Z,14Z)/20:3(8Z,11Z,14Z)); PC(20:2(11Z,14Z)/20:4(5Z,8Z,11Z,14Z)); PC(20:2(11Z,14Z)/20:4(8Z,11Z,14Z,17Z)); PC(20:2(11Z,14Z)/20:5(5Z,8Z,11Z,14Z,17Z)); PC(20:2(11Z,14Z)/22:0); PC(20:2(11Z,14Z)/22:1(13Z)); PC(20:2(11Z,14Z)/22:2(13Z,16Z)); PC(20:2(11Z,14Z)/22:4(7Z,10Z,13Z,16Z)); PC(20:2(11Z,14Z)/22:5(4Z,7Z,10Z,13Z,16Z)); PC(20:2(11Z,14Z)/22:5(7Z,10Z,13Z,16Z,19Z)); PC(20:2(11Z,14Z)/22:6(4Z,7Z,10Z,13Z,16Z,19Z)); PC(20:2(11Z,14Z)/24:0); PC(20:2(11Z,14Z)/24:1(15Z)); PC(20:2(11Z,14Z)/P-16:0); PC(20:2(11Z,14Z)/P-18:0); PC(20:2(11Z,14Z)/P-18:1(11Z)); PC(20:2(11Z,14Z)/P-18:1(9Z)); PC(20:3(5Z,8Z,11Z)/14:0); PC(20:3(5Z,8Z,11Z)/14:1(9Z)); PC(20:3(5Z,8Z,11Z)/15:0); PC(20:3(5Z,8Z,11Z)/16:0); PC(20:3(5Z,8Z,11Z)/16:1(9Z)); PC(20:3(5Z,8Z,11Z)/18:0); PC(20:3(5Z,8Z,11Z)/18:1(11Z)); PC(20:3(5Z,8Z,11Z)/18:1(9Z)); PC(20:3(5Z,8Z,11Z)/18:2(9Z,12Z)); PC(20:3(5Z,8Z,11Z)/18:3(6Z,9Z,12Z)); PC(20:3(5Z,8Z,11Z)/18:3(9Z,12Z,15Z)); PC(20:3(5Z,8Z,11Z)/18:4(6Z,9Z,12Z,15Z)); PC(20:3(5Z,8Z,11Z)/20:0); PC(20:3(5Z,8Z,11Z)/20:1(11Z)); PC(20:3(5Z,8Z,11Z)/20:2(11Z,14Z)); PC(20:3(5Z,8Z,11Z)/20:3(5Z,8Z,11Z)); PC(20:3(5Z,8Z,11Z)/20:3(8Z,11Z,14Z)); PC(20:3(5Z,8Z,11Z)/20:4(5Z,8Z,11Z,14Z)); PC(20:3(5Z,8Z,11Z)/20:4(8Z,11Z,14Z,17Z)); PC(20:3(5Z,8Z,11Z)/20:5(5Z,8Z,11Z,14Z,17Z)); PC(20:3(5Z,8Z,11Z)/22:0); PC(20:3(5Z,8Z,11Z)/22:1(13Z)); PC(20:3(5Z,8Z,11Z)/22:2(13Z,16Z)); PC(20:3(5Z,8Z,11Z)/22:4(7Z,10Z,13Z,16Z)); PC(20:3(5Z,8Z,11Z)/22:5(4Z,7Z,10Z,13Z,16Z)); PC(20:3(5Z,8Z,11Z)/22:5(7Z,10Z,13Z,16Z,19Z)); PC(20:3(5Z,8Z,11Z)/22:6(4Z,7Z,10Z,13Z,16Z,19Z)); PC(20:3(5Z,8Z,11Z)/24:0); PC(20:3(5Z,8Z,11Z)/24:1(15Z)); PC(20:3(5Z,8Z,11Z)/P-16:0); PC(20:3(5Z,8Z,11Z)/P-18:0); PC(20:3(5Z,8Z,11Z)/P-18:1(11Z)); PC(20:3(5Z,8Z,11Z)/P-18:1(9Z)); PC(20:3(8Z,11Z,14Z)/14:0); PC(20:3(8Z,11Z,14Z)/14:1(9Z)); PC(20:3(8Z,11Z,14Z)/15:0); PC(20:3(8Z,11Z,14Z)/16:0); PC(20:3(8Z,11Z,14Z)/16:1(9Z)); PC(20:3(8Z,11Z,14Z)/18:0); PC(20:3(8Z,11Z,14Z)/18:1(11Z)); PC(20:3(8Z,11Z,14Z)/18:1(9Z)); PC(20:3(8Z,11Z,14Z)/18:2(9Z,12Z)); PC(20:3(8Z,11Z,14Z)/18:3(6Z,9Z,12Z)); PC(20:3(8Z,11Z,14Z)/18:3(9Z,12Z,15Z)); PC(20:3(8Z,11Z,14Z)/18:4(6Z,9Z,12Z,15Z)); PC(20:3(8Z,11Z,14Z)/20:0); PC(20:3(8Z,11Z,14Z)/20:2(11Z,14Z)); PC(20:3(8Z,11Z,14Z)/20:3(5Z,8Z,11Z)); PC(20:3(8Z,11Z,14Z)/20:3(8Z,11Z,14Z)); PC(20:3(8Z,11Z,14Z)/20:4(5Z,8Z,11Z,14Z)); PC(20:3(8Z,11Z,14Z)/20:4(8Z,11Z,14Z,17Z)); PC(20:3(8Z,11Z,14Z)/20:5(5Z,8Z,11Z,14Z,17Z)); PC(20:3(8Z,11Z,14Z)/22:0); PC(20:3(8Z,11Z,14Z)/22:1(13Z)); PC(20:3(8Z,11Z,14Z)/22:2(13Z,16Z)); PC(20:3(8Z,11Z,14Z)/22:4(7Z,10Z,13Z,16Z)); PC(20:3(8Z,11Z,14Z)/22:5(4Z,7Z,10Z,13Z,16Z)); PC(20:3(8Z,11Z,14Z)/22:5(7Z,10Z,13Z,16Z,19Z)); PC(20:3(8Z,11Z,14Z)/22:6(4Z,7Z,10Z,13Z,16Z,19Z)); PC(20:3(8Z,11Z,14Z)/24:0); PC(20:3(8Z,11Z,14Z)/24:1(15Z)); PC(20:3(8Z,11Z,14Z)/P-16:0); PC(20:3(8Z,11Z,14Z)/P-18:0); PC(20:3(8Z,11Z,14Z)/P-18:1(11Z)); PC(20:3(8Z,11Z,14Z)/P-18:1(9Z)); PC(20:4(5Z,8Z,11Z,14Z)/14:0); PC(20:4(5Z,8Z,11Z,14Z)/14:1(9Z)); PC(20:4(5Z,8Z,11Z,14Z)/15:0); PC(20:4(5Z,8Z,11Z,14Z)/16:0); PC(20:4(5Z,8Z,11Z,14Z)/16:1(9Z)); PC(20:4(5Z,8Z,11Z,14Z)/18:0); PC(20:4(5Z,8Z,11Z,14Z)/18:1(11Z)); PC(20:4(5Z,8Z,11Z,14Z)/18:1(9Z)); PC(20:4(5Z,8Z,11Z,14Z)/18:2(9Z,12Z)); PC(20:4(5Z,8Z,11Z,14Z)/18:3(6Z,9Z,12Z)); PC(20:4(5Z,8Z,11Z,14Z)/18:3(9Z,12Z,15Z)); PC(20:4(5Z,8Z,11Z,14Z)/18:4(6Z,9Z,12Z,15Z)); PC(20:4(5Z,8Z,11Z,14Z)/20:0); PC(20:4(5Z,8Z,11Z,14Z)/20:1(11Z)); PC(20:4(5Z,8Z,11Z,14Z)/20:2(11Z,14Z)); PC(20:4(5Z,8Z,11Z,14Z)/20:3(5Z,8Z,11Z)); PC(20:4(5Z,8Z,11Z,14Z)/20:3(8Z,11Z,14Z)); PC(20:4(5Z,8Z,11Z,14Z)/20:4(5Z,8Z,11Z,14Z)); PC(20:4(5Z,8Z,11Z,14Z)/20:4(8Z,11Z,14Z,17Z)); PC(20:4(5Z,8Z,11Z,14Z)/20:5(5Z,8Z,11Z,14Z,17Z)); PC(20:4(5Z,8Z,11Z,14Z)/22:0); PC(20:4(5Z,8Z,11Z,14Z)/22:1(13Z)); PC(20:4(5Z,8Z,11Z,14Z)/22:2(13Z,16Z)); PC(20:4(5Z,8Z,11Z,14Z)/22:4(7Z,10Z,13Z,16Z)); PC(20:4(5Z,8Z,11Z,14Z)/22:5(4Z,7Z,10Z,13Z,16Z)); PC(20:4(5Z,8Z,11Z,14Z)/22:5(7Z,10Z,13Z,16Z,19Z)); PC(20:4(5Z,8Z,11Z,14Z)/22:6(4Z,7Z,10Z,13Z,16Z,19Z)); PC(20:4(5Z,8Z,11Z,14Z)/24:0); PC(20:4(5Z,8Z,11Z,14Z)/24:1(15Z)); PC(20:4(5Z,8Z,11Z,14Z)/P-16:0); PC(20:4(5Z,8Z,11Z,14Z)/P-18:0); PC(20:4(5Z,8Z,11Z,14Z)/P-18:1(11Z)); PC(20:4(5Z,8Z,11Z,14Z)/P-18:1(9Z)); PC(20:4(8Z,11Z,14Z,17Z)/14:0); PC(20:4(8Z,11Z,14Z,17Z)/14:1(9Z)); PC(20:4(8Z,11Z,14Z,17Z)/15:0); PC(20:4(8Z,11Z,14Z,17Z)/16:0); PC(20:4(8Z,11Z,14Z,17Z)/16:1(9Z)); PC(20:4(8Z,11Z,14Z,17Z)/18:0); PC(20:4(8Z,11Z,14Z,17Z)/18:1(11Z)); PC(20:4(8Z,11Z,14Z,17Z)/18:1(9Z)); PC(20:4(8Z,11Z,14Z,17Z)/18:2(9Z,12Z)); PC(20:4(8Z,11Z,14Z,17Z)/18:3(6Z,9Z,12Z)); PC(20:4(8Z,11Z,14Z,17Z)/18:3(9Z,12Z,15Z)); PC(20:4(8Z,11Z,14Z,17Z)/18:4(6Z,9Z,12Z,15Z)); PC(20:4(8Z,11Z,14Z,17Z)/20:0); PC(20:4(8Z,11Z,14Z,17Z)/20:1(11Z)); PC(20:4(8Z,11Z,14Z,17Z)/20:2(11Z,14Z)); PC(20:4(8Z,11Z,14Z,17Z)/20:3(5Z,8Z,11Z)); PC(20:4(8Z,11Z,14Z,17Z)/20:3(8Z,11Z,14Z)); PC(20:4(8Z,11Z,14Z,17Z)/20:4(5Z,8Z,11Z,14Z)); PC(20:4(8Z,11Z,14Z,17Z)/20:4(8Z,11Z,14Z,17Z)); PC(20:4(8Z,11Z,14Z,17Z)/20:5(5Z,8Z,11Z,14Z,17Z)); PC(20:4(8Z,11Z,14Z,17Z)/22:0); PC(20:4(8Z,11Z,14Z,17Z)/22:1(13Z)); PC(20:4(8Z,11Z,14Z,17Z)/22:2(13Z,16Z)); PC(20:4(8Z,11Z,14Z,17Z)/22:4(7Z,10Z,13Z,16Z)); PC(20:4(8Z,11Z,14Z,17Z)/22:5(4Z,7Z,10Z,13Z,16Z)); PC(20:4(8Z,11Z,14Z,17Z)/22:5(7Z,10Z,13Z,16Z,19Z)); PC(20:4(8Z,11Z,14Z,17Z)/22:6(4Z,7Z,10Z,13Z,16Z,19Z)); PC(20:4(8Z,11Z,14Z,17Z)/24:0); PC(20:4(8Z,11Z,14Z,17Z)/24:1(15Z)); PC(20:4(8Z,11Z,14Z,17Z)/P-16:0); PC(20:4(8Z,11Z,14Z,17Z)/P-18:0); PC(20:4(8Z,11Z,14Z,17Z)/P-18:1(11Z)); PC(20:4(8Z,11Z,14Z,17Z)/P-18:1(9Z)); PC(20:5(5Z,8Z,11Z,14Z,17Z)/14:0); PC(20:5(5Z,8Z,11Z,14Z,17Z)/14:1(9Z)); PC(20:5(5Z,8Z,11Z,14Z,17Z)/15:0); PC(20:5(5Z,8Z,11Z,14Z,17Z)/16:0); PC(20:5(5Z,8Z,11Z,14Z,17Z)/16:1(9Z)); PC(20:5(5Z,8Z,11Z,14Z,17Z)/18:0); PC(20:5(5Z,8Z,11Z,14Z,17Z)/18:1(11Z)); PC(20:5(5Z,8Z,11Z,14Z,17Z)/18:1(9Z)); PC(20:5(5Z,8Z,11Z,14Z,17Z)/18:2(9Z,12Z)); PC(20:5(5Z,8Z,11Z,14Z,17Z)/18:3(6Z,9Z,12Z)); PC(20:5(5Z,8Z,11Z,14Z,17Z)/18:3(9Z,12Z,15Z)); PC(20:5(5Z,8Z,11Z,14Z,17Z)/18:4(6Z,9Z,12Z,15Z)); PC(20:5(5Z,8Z,11Z,14Z,17Z)/20:0); PC(20:5(5Z,8Z,11Z,14Z,17Z)/20:1(11Z)); PC(20:5(5Z,8Z,11Z,14Z,17Z)/20:2(11Z,14Z)); PC(20:5(5Z,8Z,11Z,14Z,17Z)/20:3(5Z,8Z,11Z)); PC(20:5(5Z,8Z,11Z,14Z,17Z)/20:3(8Z,11Z,14Z)); PC(20:5(5Z,8Z,11Z,14Z,17Z)/20:4(5Z,8Z,11Z,14Z)); PC(20:5(5Z,8Z,11Z,14Z,17Z)/20:4(8Z,11Z,14Z,17Z)); PC(20:5(5Z,8Z,11Z,14Z,17Z)/20:5(5Z,8Z,11Z,14Z,17Z)); PC(20:5(5Z,8Z,11Z,14Z,17Z)/22:0); PC(20:5(5Z,8Z,11Z,14Z,17Z)/22:1(13Z)); PC(20:5(5Z,8Z,11Z,14Z,17Z)/22:2(13Z,16Z)); PC(20:5(5Z,8Z,11Z,14Z,17Z)/22:4(7Z,10Z,13Z,16Z)); PC(20:5(5Z,8Z,11Z,14Z,17Z)/22:5(4Z,7Z,10Z,13Z,16Z)); PC(20:5(5Z,8Z,11Z,14Z,17Z)/22:5(7Z,10Z,13Z,16Z,19Z)); PC(20:5(5Z,8Z,11Z,14Z,17Z)/22:6(4Z,7Z,10Z,13Z,16Z,19Z)); PC(20:5(5Z,8Z,11Z,14Z,17Z)/24:0); PC(20:5(5Z,8Z,11Z,14Z,17Z)/24:1(15Z)); PC(20:5(5Z,8Z,11Z,14Z,17Z)/P-16:0); PC(20:5(5Z,8Z,11Z,14Z,17Z)/P-18:0); PC(20:5(5Z,8Z,11Z,14Z,17Z)/P-18:1(11Z)); PC(20:5(5Z,8Z,11Z,14Z,17Z)/P-18:1(9Z)); PC(22:0/14:0); PC(22:0/14:1(9Z)); PC(22:0/15:0); PC(22:0/16:0); PC(22:0/16:1(9Z)); PC(22:0/18:0); PC(22:0/18:1(11Z)); PC(22:0/18:1(9Z)); PC(22:0/18:2(9Z,12Z)); PC(22:0/18:3(6Z,9Z,12Z)); PC(22:0/18:3(9Z,12Z,15Z)); PC(22:0/18:4(6Z,9Z,12Z,15Z)); PC(22:0/20:0); PC(22:0/20:1(11Z)); PC(22:0/20:2(11Z,14Z)); PC(22:0/20:3(5Z,8Z,11Z)); PC(22:0/20:3(8Z,11Z,14Z)); PC(22:0/20:4(5Z,8Z,11Z,14Z)); PC(22:0/20:4(8Z,11Z,14Z,17Z)); PC(22:0/20:5(5Z,8Z,11Z,14Z,17Z)); PC(22:0/22:0); PC(22:0/22:1(13Z)); PC(22:0/22:2(13Z,16Z)); PC(22:0/22:4(7Z,10Z,13Z,16Z)); PC(22:0/22:5(4Z,7Z,10Z,13Z,16Z)); PC(22:0/22:5(7Z,10Z,13Z,16Z,19Z)); PC(22:0/22:6(4Z,7Z,10Z,13Z,16Z,19Z)); PC(22:0/24:0); PC(22:0/24:1(15Z)); PC(22:0/P-16:0); PC(22:0/P-18:0); PC(22:0/P-18:1(11Z)); PC(22:0/P-18:1(9Z)); PC(22:1(13Z)/14:0); PC(22:1(13Z)/14:1(9Z)); PC(22:1(13Z)/15:0); PC(22:1(13Z)/16:0); PC(22:1(13Z)/16:1(9Z)); PC(22:1(13Z)/18:0); PC(22:1(13Z)/18:1(9Z)); PC(22:1(13Z)/18:2(9Z,12Z)); PC(22:1(13Z)/18:3(6Z,9Z,12Z)); PC(22:1(13Z)/18:3(9Z,12Z,15Z)); PC(22:1(13Z)/18:4(6Z,9Z,12Z,15Z)); PC(22:1(13Z)/20:0); PC(22:1(13Z)/20:1(11Z)); PC(22:1(13Z)/20:2(11Z,14Z)); PC(22:1(13Z)/20:3(5Z,8Z,11Z)); PC(22:1(13Z)/20:3(8Z,11Z,14Z)); PC(22:1(13Z)/20:4(5Z,8Z,11Z,14Z)); PC(22:1(13Z)/20:4(8Z,11Z,14Z,17Z)); PC(22:1(13Z)/20:5(5Z,8Z,11Z,14Z,17Z)); PC(22:1(13Z)/22:0); PC(22:1(13Z)/22:1(13Z)); PC(22:1(13Z)/22:2(13Z,16Z)); PC(22:1(13Z)/22:4(7Z,10Z,13Z,16Z)); PC(22:1(13Z)/22:5(4Z,7Z,10Z,13Z,16Z)); PC(22:1(13Z)/22:5(7Z,10Z,13Z,16Z,19Z)); PC(22:1(13Z)/22:6(4Z,7Z,10Z,13Z,16Z,19Z)); PC(22:1(13Z)/24:0); PC(22:1(13Z)/24:1(15Z)); PC(22:1(13Z)/P-16:0); PC(22:1(13Z)/P-18:0); PC(22:1(13Z)/P-18:1(11Z)); PC(22:1(13Z)/P-18:1(9Z)); PC(22:2(13Z,16Z)/14:0); PC(22:2(13Z,16Z)/14:1(9Z)); PC(22:2(13Z,16Z)/15:0); PC(22:2(13Z,16Z)/16:0); PC(22:2(13Z,16Z)/16:1(9Z)); PC(22:2(13Z,16Z)/18:0); PC(22:2(13Z,16Z)/18:1(11Z)); PC(22:2(13Z,16Z)/18:1(9Z)); PC(22:2(13Z,16Z)/18:2(9Z,12Z)); PC(22:2(13Z,16Z)/18:3(6Z,9Z,12Z)); PC(22:2(13Z,16Z)/18:3(9Z,12Z,15Z)); PC(22:2(13Z,16Z)/18:4(6Z,9Z,12Z,15Z)); PC(22:2(13Z,16Z)/20:0); PC(22:2(13Z,16Z)/20:1(11Z)); PC(22:2(13Z,16Z)/20:2(11Z,14Z)); PC(22:2(13Z,16Z)/20:3(5Z,8Z,11Z)); PC(22:2(13Z,16Z)/20:3(8Z,11Z,14Z)); PC(22:2(13Z,16Z)/20:4(5Z,8Z,11Z,14Z)); PC(22:2(13Z,16Z)/20:4(8Z,11Z,14Z,17Z)); PC(22:2(13Z,16Z)/20:5(5Z,8Z,11Z,14Z,17Z)); PC(22:2(13Z,16Z)/22:0); PC(22:2(13Z,16Z)/22:1(13Z)); PC(22:2(13Z,16Z)/22:2(13Z,16Z)); PC(22:2(13Z,16Z)/22:4(7Z,10Z,13Z,16Z)); PC(22:2(13Z,16Z)/22:5(4Z,7Z,10Z,13Z,16Z)); PC(22:2(13Z,16Z)/22:5(7Z,10Z,13Z,16Z,19Z)); PC(22:2(13Z,16Z)/22:6(4Z,7Z,10Z,13Z,16Z,19Z)); PC(22:2(13Z,16Z)/24:0); PC(22:2(13Z,16Z)/24:1(15Z)); PC(22:2(13Z,16Z)/P-16:0); PC(22:2(13Z,16Z)/P-18:0); PC(22:2(13Z,16Z)/P-18:1(11Z)); PC(22:2(13Z,16Z)/P-18:1(9Z)); PC(22:4(7Z,10Z,13Z,16Z)/14:0); PC(22:4(7Z,10Z,13Z,16Z)/14:1(9Z)); PC(22:4(7Z,10Z,13Z,16Z)/15:0); PC(22:4(7Z,10Z,13Z,16Z)/16:0); PC(22:4(7Z,10Z,13Z,16Z)/16:1(9Z)); PC(22:4(7Z,10Z,13Z,16Z)/18:0); PC(22:4(7Z,10Z,13Z,16Z)/18:1(11Z)); PC(22:4(7Z,10Z,13Z,16Z)/18:1(9Z)); PC(22:4(7Z,10Z,13Z,16Z)/18:2(9Z,12Z)); PC(22:4(7Z,10Z,13Z,16Z)/18:3(6Z,9Z,12Z)); PC(22:4(7Z,10Z,13Z,16Z)/18:3(9Z,12Z,15Z)); PC(22:4(7Z,10Z,13Z,16Z)/18:4(6Z,9Z,12Z,15Z)); PC(22:4(7Z,10Z,13Z,16Z)/20:0); PC(22:4(7Z,10Z,13Z,16Z)/20:1(11Z)); PC(22:4(7Z,10Z,13Z,16Z)/20:2(11Z,14Z)); PC(22:4(7Z,10Z,13Z,16Z)/20:3(5Z,8Z,11Z)); PC(22:4(7Z,10Z,13Z,16Z)/20:3(8Z,11Z,14Z)); PC(22:4(7Z,10Z,13Z,16Z)/20:4(5Z,8Z,11Z,14Z)); PC(22:4(7Z,10Z,13Z,16Z)/20:4(8Z,11Z,14Z,17Z)); PC(22:4(7Z,10Z,13Z,16Z)/20:5(5Z,8Z,11Z,14Z,17Z)); PC(22:4(7Z,10Z,13Z,16Z)/22:0); PC(22:4(7Z,10Z,13Z,16Z)/22:1(13Z)); PC(22:4(7Z,10Z,13Z,16Z)/22:2(13Z,16Z)); PC(22:4(7Z,10Z,13Z,16Z)/22:4(7Z,10Z,13Z,16Z)); PC(22:4(7Z,10Z,13Z,16Z)/22:5(4Z,7Z,10Z,13Z,16Z)); PC(22:4(7Z,10Z,13Z,16Z)/22:5(7Z,10Z,13Z,16Z,19Z)); PC(22:4(7Z,10Z,13Z,16Z)/22:6(4Z,7Z,10Z,13Z,16Z,19Z)); PC(22:4(7Z,10Z,13Z,16Z)/24:0); PC(22:4(7Z,10Z,13Z,16Z)/24:1(15Z)); PC(22:4(7Z,10Z,13Z,16Z)/P-16:0); PC(22:4(7Z,10Z,13Z,16Z)/P-18:0); PC(22:4(7Z,10Z,13Z,16Z)/P-18:1(11Z)); PC(22:4(7Z,10Z,13Z,16Z)/P-18:1(9Z)); PC(22:5(4Z,7Z,10Z,13Z,16Z)/14:0); PC(22:5(4Z,7Z,10Z,13Z,16Z)/14:1(9Z)); PC(22:5(4Z,7Z,10Z,13Z,16Z)/15:0); PC(22:5(4Z,7Z,10Z,13Z,16Z)/16:0); PC(22:5(4Z,7Z,10Z,13Z,16Z)/16:1(9Z)); PC(22:5(4Z,7Z,10Z,13Z,16Z)/18:0); PC(22:5(4Z,7Z,10Z,13Z,16Z)/18:1(11Z)); PC(22:5(4Z,7Z,10Z,13Z,16Z)/18:1(9Z)); PC(22:5(4Z,7Z,10Z,13Z,16Z)/18:2(9Z,12Z)); PC(22:5(4Z,7Z,10Z,13Z,16Z)/18:3(6Z,9Z,12Z)); PC(22:5(4Z,7Z,10Z,13Z,16Z)/18:3(9Z,12Z,15Z)); PC(22:5(4Z,7Z,10Z,13Z,16Z)/18:4(6Z,9Z,12Z,15Z)); PC(22:5(4Z,7Z,10Z,13Z,16Z)/20:0); PC(22:5(4Z,7Z,10Z,13Z,16Z)/20:1(11Z)); PC(22:5(4Z,7Z,10Z,13Z,16Z)/20:2(11Z,14Z)); PC(22:5(4Z,7Z,10Z,13Z,16Z)/20:3(5Z,8Z,11Z)); PC(22:5(4Z,7Z,10Z,13Z,16Z)/20:3(8Z,11Z,14Z)); PC(22:5(4Z,7Z,10Z,13Z,16Z)/20:4(5Z,8Z,11Z,14Z)); PC(22:5(4Z,7Z,10Z,13Z,16Z)/20:4(8Z,11Z,14Z,17Z)); PC(22:5(4Z,7Z,10Z,13Z,16Z)/20:5(5Z,8Z,11Z,14Z,17Z)); PC(22:5(4Z,7Z,10Z,13Z,16Z)/22:0); PC(22:5(4Z,7Z,10Z,13Z,16Z)/22:1(13Z)); PC(22:5(4Z,7Z,10Z,13Z,16Z)/22:2(13Z,16Z)); PC(22:5(4Z,7Z,10Z,13Z,16Z)/22:4(7Z,10Z,13Z,16Z)); PC(22:5(4Z,7Z,10Z,13Z,16Z)/22:5(4Z,7Z,10Z,13Z,16Z)); PC(22:5(4Z,7Z,10Z,13Z,16Z)/22:5(7Z,10Z,13Z,16Z,19Z)); PC(22:5(4Z,7Z,10Z,13Z,16Z)/22:6(4Z,7Z,10Z,13Z,16Z,19Z)); PC(22:5(4Z,7Z,10Z,13Z,16Z)/24:0); PC(22:5(4Z,7Z,10Z,13Z,16Z)/24:1(15Z)); PC(22:5(4Z,7Z,10Z,13Z,16Z)/P-16:0); PC(22:5(4Z,7Z,10Z,13Z,16Z)/P-18:0); PC(22:5(4Z,7Z,10Z,13Z,16Z)/P-18:1(11Z)); PC(22:5(4Z,7Z,10Z,13Z,16Z)/P-18:1(9Z)); PC(22:5(7Z,10Z,13Z,16Z,19Z)/14:0); PC(22:5(7Z,10Z,13Z,16Z,19Z)/14:1(9Z)); PC(22:5(7Z,10Z,13Z,16Z,19Z)/15:0); PC(22:5(7Z,10Z,13Z,16Z,19Z)/16:0); PC(22:5(7Z,10Z,13Z,16Z,19Z)/16:1(9Z)); PC(22:5(7Z,10Z,13Z,16Z,19Z)/18:0); PC(22:5(7Z,10Z,13Z,16Z,19Z)/18:1(11Z)); PC(22:5(7Z,10Z,13Z,16Z,19Z)/18:1(9Z)); PC(22:5(7Z,10Z,13Z,16Z,19Z)/18:2(9Z,12Z)); PC(22:5(7Z,10Z,13Z,16Z,19Z)/18:3(6Z,9Z,12Z)); PC(22:5(7Z,10Z,13Z,16Z,19Z)/18:3(9Z,12Z,15Z)); PC(22:5(7Z,10Z,13Z,16Z,19Z)/18:4(6Z,9Z,12Z,15Z)); PC(22:5(7Z,10Z,13Z,16Z,19Z)/20:0); PC(22:5(7Z,10Z,13Z,16Z,19Z)/20:1(11Z)); PC(22:5(7Z,10Z,13Z,16Z,19Z)/20:2(11Z,14Z)); PC(22:5(7Z,10Z,13Z,16Z,19Z)/20:3(5Z,8Z,11Z)); PC(22:5(7Z,10Z,13Z,16Z,19Z)/20:3(8Z,11Z,14Z)); PC(22:5(7Z,10Z,13Z,16Z,19Z)/20:4(5Z,8Z,11Z,14Z)); PC(22:5(7Z,10Z,13Z,16Z,19Z)/20:4(8Z,11Z,14Z,17Z)); PC(22:5(7Z,10Z,13Z,16Z,19Z)/20:5(5Z,8Z,11Z,14Z,17Z)); PC(22:5(7Z,10Z,13Z,16Z,19Z)/22:0); PC(22:5(7Z,10Z,13Z,16Z,19Z)/22:1(13Z)); PC(22:5(7Z,10Z,13Z,16Z,19Z)/22:2(13Z,16Z)); PC(22:5(7Z,10Z,13Z,16Z,19Z)/22:4(7Z,10Z,13Z,16Z)); PC(22:5(7Z,10Z,13Z,16Z,19Z)/22:5(4Z,7Z,10Z,13Z,16Z)); PC(22:5(7Z,10Z,13Z,16Z,19Z)/22:5(7Z,10Z,13Z,16Z,19Z)); PC(22:5(7Z,10Z,13Z,16Z,19Z)/22:6(4Z,7Z,10Z,13Z,16Z,19Z)); PC(22:5(7Z,10Z,13Z,16Z,19Z)/24:0); PC(22:5(7Z,10Z,13Z,16Z,19Z)/24:1(15Z)); PC(22:5(7Z,10Z,13Z,16Z,19Z)/P-16:0); PC(22:5(7Z,10Z,13Z,16Z,19Z)/P-18:0); PC(22:5(7Z,10Z,13Z,16Z,19Z)/P-18:1(11Z)); PC(22:5(7Z,10Z,13Z,16Z,19Z)/P-18:1(9Z)); PC(22:6(4Z,7Z,10Z,13Z,16Z,19Z)/14:0); PC(22:6(4Z,7Z,10Z,13Z,16Z,19Z)/14:1(9Z)); PC(22:6(4Z,7Z,10Z,13Z,16Z,19Z)/15:0); PC(22:6(4Z,7Z,10Z,13Z,16Z,19Z)/16:0); PC(22:6(4Z,7Z,10Z,13Z,16Z,19Z)/16:1(9Z)); PC(22:6(4Z,7Z,10Z,13Z,16Z,19Z)/18:0); PC(22:6(4Z,7Z,10Z,13Z,16Z,19Z)/18:1(11Z)); PC(22:6(4Z,7Z,10Z,13Z,16Z,19Z)/18:1(9Z)); PC(22:6(4Z,7Z,10Z,13Z,16Z,19Z)/18:2(9Z,12Z)); PC(22:6(4Z,7Z,10Z,13Z,16Z,19Z)/18:3(6Z,9Z,12Z)); PC(22:6(4Z,7Z,10Z,13Z,16Z,19Z)/18:3(9Z,12Z,15Z)); PC(22:6(4Z,7Z,10Z,13Z,16Z,19Z)/18:4(6Z,9Z,12Z,15Z)); PC(22:6(4Z,7Z,10Z,13Z,16Z,19Z)/20:0); PC(22:6(4Z,7Z,10Z,13Z,16Z,19Z)/20:1(11Z)); PC(22:6(4Z,7Z,10Z,13Z,16Z,19Z)/20:2(11Z,14Z)); PC(22:6(4Z,7Z,10Z,13Z,16Z,19Z)/20:3(5Z,8Z,11Z)); PC(22:6(4Z,7Z,10Z,13Z,16Z,19Z)/20:3(8Z,11Z,14Z)); PC(22:6(4Z,7Z,10Z,13Z,16Z,19Z)/20:4(5Z,8Z,11Z,14Z)); PC(22:6(4Z,7Z,10Z,13Z,16Z,19Z)/20:4(8Z,11Z,14Z,17Z)); PC(22:6(4Z,7Z,10Z,13Z,16Z,19Z)/20:5(5Z,8Z,11Z,14Z,17Z)); PC(22:6(4Z,7Z,10Z,13Z,16Z,19Z)/22:0); PC(22:6(4Z,7Z,10Z,13Z,16Z,19Z)/22:1(13Z)); PC(22:6(4Z,7Z,10Z,13Z,16Z,19Z)/22:2(13Z,16Z)); PC(22:6(4Z,7Z,10Z,13Z,16Z,19Z)/22:4(7Z,10Z,13Z,16Z)); PC(22:6(4Z,7Z,10Z,13Z,16Z,19Z)/22:5(4Z,7Z,10Z,13Z,16Z)); PC(22:6(4Z,7Z,10Z,13Z,16Z,19Z)/22:5(7Z,10Z,13Z,16Z,19Z)); PC(22:6(4Z,7Z,10Z,13Z,16Z,19Z)/22:6(4Z,7Z,10Z,13Z,16Z,19Z)); PC(22:6(4Z,7Z,10Z,13Z,16Z,19Z)/24:0); PC(22:6(4Z,7Z,10Z,13Z,16Z,19Z)/24:1(15Z)); PC(22:6(4Z,7Z,10Z,13Z,16Z,19Z)/P-16:0); PC(22:6(4Z,7Z,10Z,13Z,16Z,19Z)/P-18:0); PC(22:6(4Z,7Z,10Z,13Z,16Z,19Z)/P-18:1(11Z)); PC(22:6(4Z,7Z,10Z,13Z,16Z,19Z)/P-18:1(9Z)); PC(24:0/14:0); PC(24:0/14:1(9Z)); PC(24:0/15:0); PC(24:0/16:0); PC(24:0/16:1(9Z)); PC(24:0/18:0); PC(24:0/18:1(11Z)); PC(24:0/18:1(9Z)); PC(24:0/18:2(9Z,12Z)); PC(24:0/18:3(6Z,9Z,12Z)); PC(24:0/18:3(9Z,12Z,15Z)); PC(24:0/18:4(6Z,9Z,12Z,15Z)); PC(24:0/20:0); PC(24:0/20:1(11Z)); PC(24:0/20:2(11Z,14Z)); PC(24:0/20:3(5Z,8Z,11Z)); PC(24:0/20:3(8Z,11Z,14Z)); PC(24:0/20:4(5Z,8Z,11Z,14Z)); PC(24:0/20:4(8Z,11Z,14Z,17Z)); PC(24:0/20:5(5Z,8Z,11Z,14Z,17Z)); PC(24:0/22:0); PC(24:0/22:1(13Z)); PC(24:0/22:2(13Z,16Z)); PC(24:0/22:4(7Z,10Z,13Z,16Z)); PC(24:0/22:5(4Z,7Z,10Z,13Z,16Z)); PC(24:0/22:5(7Z,10Z,13Z,16Z,19Z)); PC(24:0/22:6(4Z,7Z,10Z,13Z,16Z,19Z)); PC(24:0/24:0); PC(24:0/24:1(15Z)); PC(24:0/P-16:0); PC(24:0/P-18:0); PC(24:0/P-18:1(11Z)); PC(24:0/P-18:1(9Z)); PC(24:1(15Z)/14:0); PC(24:1(15Z)/14:1(9Z)); PC(24:1(15Z)/15:0); PC(24:1(15Z)/16:0); PC(24:1(15Z)/16:1(9Z)); PC(24:1(15Z)/18:0); PC(24:1(15Z)/18:1(11Z)); PC(24:1(15Z)/18:1(9Z)); PC(24:1(15Z)/18:2(9Z,12Z)); PC(24:1(15Z)/18:3(6Z,9Z,12Z)); PC(24:1(15Z)/18:3(9Z,12Z,15Z)); PC(24:1(15Z)/18:4(6Z,9Z,12Z,15Z)); PC(24:1(15Z)/20:0); PC(24:1(15Z)/20:1(11Z)); PC(24:1(15Z)/20:2(11Z,14Z)); PC(24:1(15Z)/20:3(5Z,8Z,11Z)); PC(24:1(15Z)/20:3(8Z,11Z,14Z)); PC(24:1(15Z)/20:4(5Z,8Z,11Z,14Z)); PC(24:1(15Z)/20:4(8Z,11Z,14Z,17Z)); PC(24:1(15Z)/20:5(5Z,8Z,11Z,14Z,17Z)); PC(24:1(15Z)/22:0); PC(24:1(15Z)/22:1(13Z)); PC(24:1(15Z)/22:2(13Z,16Z)); PC(24:1(15Z)/22:4(7Z,10Z,13Z,16Z)); PC(24:1(15Z)/22:5(4Z,7Z,10Z,13Z,16Z)); PC(24:1(15Z)/22:5(7Z,10Z,13Z,16Z,19Z)); PC(24:1(15Z)/22:6(4Z,7Z,10Z,13Z,16Z,19Z)); PC(24:1(15Z)/24:0); PC(24:1(15Z)/24:1(15Z)); PC(24:1(15Z)/P-16:0); PC(24:1(15Z)/P-18:0); PC(24:1(15Z)/P-18:1(11Z)); PC(24:1(15Z)/P-18:1(9Z)); PE(14:0/14:0); PE(14:0/14:1(9Z)); PE(14:0/15:0); PE(14:0/16:0); PE(14:0/16:1(9Z)); PE(14:0/18:0); PE(14:0/18:1(11Z)); PE(14:0/18:1(9Z)); PE(14:0/18:2(9Z,12Z)); PE(14:0/18:3(6Z,9Z,12Z)); PE(14:0/18:3(9Z,12Z,15Z)); PE(14:0/18:4(6Z,9Z,12Z,15Z)); PE(14:0/20:0); PE(14:0/20:1(11Z)); PE(14:0/20:2(11Z,14Z)); PE(14:0/20:3(5Z,8Z,11Z)); PE(14:0/20:3(8Z,11Z,14Z)); PE(14:0/20:4(5Z,8Z,11Z,14Z)); PE(14:0/20:4(8Z,11Z,14Z,17Z)); PE(14:0/20:5(5Z,8Z,11Z,14Z,17Z)); PE(14:0/22:0); PE(14:0/22:1(13Z)); PE(14:0/22:2(13Z,16Z)); PE(14:0/22:4(7Z,10Z,13Z,16Z)); PE(14:0/22:5(4Z,7Z,10Z,13Z,16Z)); PE(14:0/22:5(7Z,10Z,13Z,16Z,19Z)); PE(14:0/22:6(4Z,7Z,10Z,13Z,16Z,19Z)); PE(14:0/24:0); PE(14:0/24:1(15Z)); PE(14:0/P-16:0); PE(14:0/P-18:0); PE(14:0/P-18:1(11Z)); PE(14:0/P-18:1(9Z)); PE(14:1(9Z)/14:0); PE(14:1(9Z)/14:1(9Z)); PE(14:1(9Z)/15:0); PE(14:1(9Z)/16:0); PE(14:1(9Z)/16:1(9Z)); PE(14:1(9Z)/18:0); PE(14:1(9Z)/18:1(11Z)); PE(14:1(9Z)/18:1(9Z)); PE(14:1(9Z)/18:2(9Z,12Z)); PE(14:1(9Z)/18:3(6Z,9Z,12Z)); PE(14:1(9Z)/18:3(9Z,12Z,15Z)); PE(14:1(9Z)/18:4(6Z,9Z,12Z,15Z)); PE(14:1(9Z)/20:0); PE(14:1(9Z)/20:1(11Z)); PE(14:1(9Z)/20:2(11Z,14Z)); PE(14:1(9Z)/20:3(5Z,8Z,11Z)); PE(14:1(9Z)/20:3(8Z,11Z,14Z)); PE(14:1(9Z)/20:4(5Z,8Z,11Z,14Z)); PE(14:1(9Z)/20:4(8Z,11Z,14Z,17Z)); PE(14:1(9Z)/20:5(5Z,8Z,11Z,14Z,17Z)); PE(14:1(9Z)/22:0); PE(14:1(9Z)/22:1(13Z)); PE(14:1(9Z)/22:2(13Z,16Z)); PE(14:1(9Z)/22:4(7Z,10Z,13Z,16Z)); PE(14:1(9Z)/22:5(4Z,7Z,10Z,13Z,16Z)); PE(14:1(9Z)/22:5(7Z,10Z,13Z,16Z,19Z)); PE(14:1(9Z)/22:6(4Z,7Z,10Z,13Z,16Z,19Z)); PE(14:1(9Z)/24:0); PE(14:1(9Z)/24:1(15Z)); PE(14:1(9Z)/P-16:0); PE(14:1(9Z)/P-18:0); PE(14:1(9Z)/P-18:1(11Z)); PE(14:1(9Z)/P-18:1(9Z)); PE(15:0/14:0); PE(15:0/14:1(9Z)); PE(15:0/15:0); PE(15:0/16:0); PE(15:0/16:1(9Z)); PE(15:0/18:0); PE(15:0/18:1(11Z)); PE(15:0/18:1(9Z)); PE(15:0/18:2(9Z,12Z)); PE(15:0/18:3(6Z,9Z,12Z)); PE(15:0/18:3(9Z,12Z,15Z)); PE(15:0/18:4(6Z,9Z,12Z,15Z)); PE(15:0/20:0); PE(15:0/20:1(11Z)); PE(15:0/20:2(11Z,14Z)); PE(15:0/20:3(5Z,8Z,11Z)); PE(15:0/20:3(8Z,11Z,14Z)); PE(15:0/20:4(5Z,8Z,11Z,14Z)); PE(15:0/20:4(8Z,11Z,14Z,17Z)); PE(15:0/20:5(5Z,8Z,11Z,14Z,17Z)); PE(15:0/22:0); PE(15:0/22:1(13Z)); PE(15:0/22:2(13Z,16Z)); PE(15:0/22:4(7Z,10Z,13Z,16Z)); PE(15:0/22:5(4Z,7Z,10Z,13Z,16Z)); PE(15:0/22:5(7Z,10Z,13Z,16Z,19Z)); PE(15:0/22:6(4Z,7Z,10Z,13Z,16Z,19Z)); PE(15:0/24:0); PE(15:0/24:1(15Z)); PE(15:0/P-16:0); PE(15:0/P-18:0); PE(15:0/P-18:1(11Z)); PE(15:0/P-18:1(9Z)); PE(16:0/14:0); PE(16:0/14:1(9Z)); PE(16:0/15:0); PE(16:0/16:0); PE(16:0/16:1(9Z)); PE(16:0/18:0); PE(16:0/18:1(11Z)); PE(16:0/18:1(9Z)); PE(16:0/18:2(9Z,12Z)); PE(16:0/18:3(6Z,9Z,12Z)); PE(16:0/18:3(9Z,12Z,15Z)); PE(16:0/18:4(6Z,9Z,12Z,15Z)); PE(16:0/20:0); PE(16:0/20:1(11Z)); PE(16:0/20:2(11Z,14Z)); PE(16:0/20:3(5Z,8Z,11Z)); PE(16:0/20:3(8Z,11Z,14Z)); PE(16:0/20:4(5Z,8Z,11Z,14Z)); PE(16:0/20:4(8Z,11Z,14Z,17Z)); PE(16:0/20:5(5Z,8Z,11Z,14Z,17Z)); PE(16:0/22:0); PE(16:0/22:1(13Z)); PE(16:0/22:2(13Z,16Z)); PE(16:0/22:4(7Z,10Z,13Z,16Z)); PE(16:0/22:5(4Z,7Z,10Z,13Z,16Z)); PE(16:0/22:5(7Z,10Z,13Z,16Z,19Z)); PE(16:0/22:6(4Z,7Z,10Z,13Z,16Z,19Z)); PE(16:0/24:0); PE(16:0/24:1(15Z)); PE(16:0/P-16:0); PE(16:0/P-18:0); PE(16:0/P-18:1(11Z)); PE(16:0/P-18:1(9Z)); PE(16:1(9Z)/14:0); PE(16:1(9Z)/14:1(9Z)); PE(16:1(9Z)/15:0); PE(16:1(9Z)/16:0); PE(16:1(9Z)/16:1(9Z)); PE(16:1(9Z)/18:0); PE(16:1(9Z)/18:1(11Z)); PE(16:1(9Z)/18:1(9Z)); PE(16:1(9Z)/18:2(9Z,12Z)); PE(16:1(9Z)/18:3(6Z,9Z,12Z)); PE(16:1(9Z)/18:3(9Z,12Z,15Z)); PE(16:1(9Z)/18:4(6Z,9Z,12Z,15Z)); PE(16:1(9Z)/20:0); PE(16:1(9Z)/20:1(11Z)); PE(16:1(9Z)/20:2(11Z,14Z)); PE(16:1(9Z)/20:3(5Z,8Z,11Z)); PE(16:1(9Z)/20:3(8Z,11Z,14Z)); PE(16:1(9Z)/20:4(5Z,8Z,11Z,14Z)); PE(16:1(9Z)/20:4(8Z,11Z,14Z,17Z)); PE(16:1(9Z)/20:5(5Z,8Z,11Z,14Z,17Z)); PE(16:1(9Z)/22:0); PE(16:1(9Z)/22:1(13Z)); PE(16:1(9Z)/22:2(13Z,16Z)); PE(16:1(9Z)/22:4(7Z,10Z,13Z,16Z)); PE(16:1(9Z)/22:5(4Z,7Z,10Z,13Z,16Z)); PE(16:1(9Z)/22:5(7Z,10Z,13Z,16Z,19Z)); PE(16:1(9Z)/22:6(4Z,7Z,10Z,13Z,16Z,19Z)); PE(16:1(9Z)/24:0); PE(16:1(9Z)/24:1(15Z)); PE(16:1(9Z)/P-16:0); PE(16:1(9Z)/P-18:0); PE(16:1(9Z)/P-18:1(11Z)); PE(16:1(9Z)/P-18:1(9Z)); PE(18:0/14:0); PE(18:0/14:1(9Z)); PE(18:0/15:0); PE(18:0/16:0); PE(18:0/16:1(9Z)); PE(18:0/18:0); PE(18:0/18:1(11Z)); PE(18:0/18:1(9Z)); PE(18:0/18:2(9Z,12Z)); PE(18:0/18:3(6Z,9Z,12Z)); PE(18:0/18:3(9Z,12Z,15Z)); PE(18:0/18:4(6Z,9Z,12Z,15Z)); PE(18:0/20:0); PE(18:0/20:1(11Z)); PE(18:0/20:2(11Z,14Z)); PE(18:0/20:3(5Z,8Z,11Z)); PE(18:0/20:3(8Z,11Z,14Z)); PE(18:0/20:4(5Z,8Z,11Z,14Z)); PE(18:0/20:4(8Z,11Z,14Z,17Z)); PE(18:0/20:5(5Z,8Z,11Z,14Z,17Z)); PE(18:0/22:0); PE(18:0/22:1(13Z)); PE(18:0/22:2(13Z,16Z)); PE(18:0/22:4(7Z,10Z,13Z,16Z)); PE(18:0/22:5(4Z,7Z,10Z,13Z,16Z)); PE(18:0/22:5(7Z,10Z,13Z,16Z,19Z)); PE(18:0/22:6(4Z,7Z,10Z,13Z,16Z,19Z)); PE(18:0/24:0); PE(18:0/24:1(15Z)); PE(18:0/P-16:0); PE(18:0/P-18:0); PE(18:0/P-18:1(11Z)); PE(18:0/P-18:1(9Z)); PE(18:1(11Z)/14:0); PE(18:1(11Z)/14:1(9Z)); PE(18:1(11Z)/15:0); PE(18:1(11Z)/16:0); PE(18:1(11Z)/16:1(9Z)); PE(18:1(11Z)/18:0); PE(18:1(11Z)/18:1(11Z)); PE(18:1(11Z)/18:1(9Z)); PE(18:1(11Z)/18:2(9Z,12Z)); PE(18:1(11Z)/18:3(6Z,9Z,12Z)); PE(18:1(11Z)/18:3(9Z,12Z,15Z)); PE(18:1(11Z)/18:4(6Z,9Z,12Z,15Z)); PE(18:1(11Z)/20:0); PE(18:1(11Z)/20:1(11Z)); PE(18:1(11Z)/20:2(11Z,14Z)); PE(18:1(11Z)/20:3(5Z,8Z,11Z)); PE(18:1(11Z)/20:3(8Z,11Z,14Z)); PE(18:1(11Z)/20:4(5Z,8Z,11Z,14Z)); PE(18:1(11Z)/20:4(8Z,11Z,14Z,17Z)); PE(18:1(11Z)/20:5(5Z,8Z,11Z,14Z,17Z)); PE(18:1(11Z)/22:0); PE(18:1(11Z)/22:1(13Z)); PE(18:1(11Z)/22:2(13Z,16Z)); PE(18:1(11Z)/22:4(7Z,10Z,13Z,16Z)); PE(18:1(11Z)/22:5(4Z,7Z,10Z,13Z,16Z)); PE(18:1(11Z)/22:5(7Z,10Z,13Z,16Z,19Z)); PE(18:1(11Z)/22:6(4Z,7Z,10Z,13Z,16Z,19Z)); PE(18:1(11Z)/24:0); PE(18:1(11Z)/24:1(15Z)); PE(18:1(11Z)/P-16:0); PE(18:1(11Z)/P-18:0); PE(18:1(11Z)/P-18:1(11Z)); PE(18:1(11Z)/P-18:1(9Z)); PE(18:1(9Z)/14:0); PE(18:1(9Z)/14:1(9Z)); PE(18:1(9Z)/15:0); PE(18:1(9Z)/16:0); PE(18:1(9Z)/16:1(9Z)); PE(18:1(9Z)/18:0); PE(18:1(9Z)/18:1(11Z)); PE(18:1(9Z)/18:1(9Z)); PE(18:1(9Z)/18:2(9Z,12Z)); PE(18:1(9Z)/18:3(6Z,9Z,12Z)); PE(18:1(9Z)/18:3(9Z,12Z,15Z)); PE(18:1(9Z)/18:4(6Z,9Z,12Z,15Z)); PE(18:1(9Z)/20:0); PE(18:1(9Z)/20:1(11Z)); PE(18:1(9Z)/20:2(11Z,14Z)); PE(18:1(9Z)/20:3(5Z,8Z,11Z)); PE(18:1(9Z)/20:3(8Z,11Z,14Z)); PE(18:1(9Z)/20:4(5Z,8Z,11Z,14Z)); PE(18:1(9Z)/20:4(8Z,11Z,14Z,17Z)); PE(18:1(9Z)/20:5(5Z,8Z,11Z,14Z,17Z)); PE(18:1(9Z)/22:0); PE(18:1(9Z)/22:1(13Z)); PE(18:1(9Z)/22:2(13Z,16Z)); PE(18:1(9Z)/22:4(7Z,10Z,13Z,16Z)); PE(18:1(9Z)/22:5(4Z,7Z,10Z,13Z,16Z)); PE(18:1(9Z)/22:5(7Z,10Z,13Z,16Z,19Z)); PE(18:1(9Z)/22:6(4Z,7Z,10Z,13Z,16Z,19Z)); PE(18:1(9Z)/24:0); PE(18:1(9Z)/24:1(15Z)); PE(18:1(9Z)/P-16:0); PE(18:1(9Z)/P-18:0); PE(18:1(9Z)/P-18:1(11Z)); PE(18:1(9Z)/P-18:1(9Z)); PE(18:2(9Z,12Z)/14:0); PE(18:2(9Z,12Z)/14:1(9Z))